Boundary reaction in Pseudomonas aeruginosa PAO1
Subsystem of genome-scale metabolic model for Pseudomonas aeruginosa PAO1 (medeirosfilho1/Integration-paeruginosa), a genome-scale metabolic model of Pseudomonas aeruginosa PAO1. It holds 352 reactions.

Boundary reactions, extracellular, both ways: H2O; O2; Phosphate; CO2; NH3; Acetate; Mn2+; Sulfate; Cu2+; Ca2+; H+; Cl-; Co2+; K+; Mg; Na+; Fe2+; MOPS.

Boundary reactions, extracellular, leaves the system: AMP; Pyruvate; L-Glutamate; 2-Oxoglutarate; D-Glucose; Glycine; Zn2+; L-Alanine; Succinate; L-Lysine; L-Aspartate; GSH; CMP; L-Arginine; L-Glutamine; L-Serine; L-Ascorbate; L-Methionine; Phosphoenolpyruvate; Ornithine; L-Tryptophan; L-Phenylalanine; L-Tyrosine; Urea; Nitrite; D-glucose-6-phosphate; Glycerol-3-phosphate; D-Fructose; L-Cysteine; beta-Alanine; Glucose-1-phosphate; UMP; Uracil; 2-Oxobutyrate; Choline; Glycerol; D-Ribose; Fumarate; L-Leucine; D-Alanine; Putrescine; L-Histidine; N-Acetyl-D-glucosamine; GMP; Adenine; L-Proline; L-Malate; L-Asparagine; 4-Hydroxybenzoate; Citrate; D-Mannose; Propionate; Acetoacetate; 5-Methylthioadenosine; Thymine; Agmatine; Xylose; L-Valine; L-Lactate; L-Threonine; Aminoethanol; Glucuronate; 3-Phosphoglycerate; Gluconolactone; Adenosine; D-Glutamate; Guanine; Nitrate; Taurine; Butyrate; Lipoamide; Palmitate; GLCN; HYXN; L-Homoserine; Glycolaldehyde; D-mannose-6-phosphate; Ni2+; Inosine; Orotate; Quinate; Uridine; Spermidine; Carnitine; H2S2O3; Citrulline; D-Galacturonate; GABA; 6-Phospho-D-gluconate; Phosphoethanolamine; D-Glucosamine phosphate; dTMP; Urate; Thiamin; Cytosine; Malonate; XAN; Guanosine; Histamine; D-Mannitol; L-Isoleucine; 5-Aminopentanoate; Nicotinamide ribonucleotide; Ethanol; Cytidine; Tyramine; Glutarate; Itaconate; L-Cystine; D-Malate; L-Cysteate; L-Rhamnose; Hypotaurine; Vitamin B12r; Cystathionine; Phosphocholine; 3-Sulfinoalanine; N-Acetyl-L-glutamate; 2-Dehydro-D-gluconate; 2-Phospho-D-glycerate; D-Mannose1-phosphate; 4-Hydroxyphenylacetate; N2; Hg2+; BET; D-Lysine; D-Serine; D-Cysteine; Cbl; D-Methionine; 3',5'-Cyclic CMP; cGMP; AMP 2'-phosphate; 2-Phosphoglycolate; phosphoserine; TRHL; (R)-3-Hydroxybutanoate; trans-4-Hydroxy-L-proline; gamma-butyrobetaine; 3-Hydroxyisobutyrate; 3'-AMP; 3'-UMP; Cd2+; Cys-Gly; ocdca; Allantoin; Cadaverine; Cysteamine; Xanthosine; Thyminose.

Boundary reactions, extracellular, leaves the system: 5-Oxoproline; D-Asparagine; Tetrathionate; Phosphocreatine; 2',3'-Cyclic AMP; 2',3'-Cyclic CMP; 2',3'-Cyclic UMP; Trimetaphosphate; cis,cis-Muconate; D-O-Phosphoserine; S-Citramalate; N-Acetylmethionine; Glycerol 2-phosphate; L-Methionine S-oxide; Uridine 2'-phosphate; BDOH; 2'-Cytidylic acid; N-Formyl-L-methionine; Ciliatine; D-Mannosamine; Octopamine; Taurocholate; Isethionate; 5'-Deoxyadenosine; Aerobactin; Fosfonet; Vitamin B12; 3'-CMP; Phosphoarginine; Gp; 2',3'-Cyclic GMP; Ferrichrome; Fe-enterochlin; Acetamide; Sulfanilic acid; 2-Deoxy-D-glucose 6-phosphate; D-Valine; Myristic acid; Phosphotyrosine; Pb; Phosphonate; Acetylcysteine; Djenkolate; sebacate; Stachydrine; methanesulfonate; Ethionine; L-Threonine phosphate; Sulfoacetate; Thiourea; fe3; Molybdate; L-methionine R-oxide; Lanthionine; hexanesulfonate; ethanesulfonate; Gly-Gln; gly-asn-L; ala-L-Thr-L; Ala-Leu; Ala-His; L-alanylglycine; ala-L-glu-L; Ala-Gln; gly-pro-L; gly-asp-L; met-L-ala-L; Gly-Met; gly-glu-L; ala-L-asp-L; butanesulfonate; Peptide; Tween 20; Tween 80; 4-Hydroxy-benzylalcohol; Gly-Cys; Gly-Leu; Gly-Phe; Gly-Tyr; 2-oxohexanedioic acid; sorbate; Acetylated Alginate; 2-heptyl-3-hydroxy-4-quinolone; H2O2; Formaldehyde; Glycerone-phosphate; Oxidized glutathione; Homocysteine; Benzoate; Glycerone; Hydroxylamine; Sarcosine; MTTL; Acrylate; NO; Glycerophosphocholine; D-Proline; PNP; Choline sulfate; Allophanate; Dimethylglycine; Glycerophosphoethanolamine; Cyanate; Decanoate; Hexanoate; Chitobiose; 2-Butenoate; Pseudouridine; 3-Oxohexanoate; Benzoylformate; 3-Oxododecanoate; 5-Methylcytosine; L-3-Cyanoalanine; Isobutyrate; ddca; 4-Guanidinobutanamide; (S)-3-Hydroxybutanoate; Glycerophosphoglycerol; 4-Nitrophenyl phosphate; Bactoprenyl diphosphate; Dihydroneopterin; 7,8-Dihydroneopterin 3'-triphosphate; gamma-Glutamyl-beta-cyanoalanine; gamma-Glutamyl-3-aminopropiononitrile; octanoate; Benzamide; Niacin; N-Butyryl-L-homoserine lactone; 12-Methyltridecanoate; 15-Methylhexadecanoate; fa12; 13-Methyltetradecanoate; 12-Methyltetradecanoate; 14-Methylpentadecanoate; Penam; Alginate; Penicilloic acid; hexadecenoate; octadecenoate; tetradecenoate; 1,2-Diacyl-sn-glycerol didodecanoyl; 1,2-Diacyl-sn-glycerol ditetradecanoyl; 1,2-Diacyl-sn-glycerol ditetradec-7-enoyl; 1,2-Diacyl-sn-glycerol dihexadecanoyl; 1,2-Diacyl-sn-glycerol dihexadec-9-enoyl; 1,2-Diacyl-sn-glycerol dioctadec-11-enoyl; N-Acetyl-D-glucosamine(anhydrous)N-Acetylmuramic acid; 1,2-didodecanoyl-sn-glycerol 3-phosphate; 1,2-ditetradecanoyl-sn-glycerol 3-phosphate; 1,2-ditetradec-7-enoyl-sn-glycerol 3-phosphate.

Boundary reactions, extracellular, leaves the system: 1,2-dihexadecanoyl-sn-glycerol 3-phosphate; 1,2-dihexadec-9-enoyl-sn-glycerol 3-phosphate; 1,2-dioctadec-11-enoyl-sn-glycerol 3-phosphate; phosphatidylethanolamine didodecanoyl; phosphatidylethanolamine ditetradecanoyl; phosphatidylethanolamine ditetradec-7-enoyl; phosphatidylethanolamine dihexadecanoyl; phosphatidylethanolamine dihexadec-9enoyl; phosphatidylethanolamine dioctadec-11-enoyl; homoserine lactone; Epimerized Alginate Dimer; N-(3-oxo-dodecanoyl)-L-homoserine lactone; 1,2-Didodecanoyl-sn-glycero-3-phosphocholine; 1,2-Ditetradecanoyl-sn-glycero-3-phosphocholine; 1,2-Dihexadecanoyl-sn-glycero-3-phosphocholine; 1,2-Dioctadecanoyl-sn-glycero-3-phosphocholine; 1,2-Ditetradec-7-enoyl-sn-glycero-3-phosphocholine; 1,2-Dihexadec-9-enoyl-sn-glycero-3-phosphocholine; 1,2-Dioctadec-11-enoyl-sn-glycero-3-phosphocholine; 3-Hydroxyisovalerate; Formate; 1,2-Propanediol; 2-Hydroxybutyrate; (2S)-1-amino-1-oxopropan-2-aminium; 2-methylbutanedioate; H2S; D-Aspartate; Phenethylamine; Glucuronamide; D,L-lactamide; N-Acetylmuramate; N-acetyl-D-galactosamine; D-Tagatose 6-phosphate; Triphosphate.